One subsystem of CFT073 (PaulineGHG/aucomana), a genome-scale metabolic model of an organism or community that the file does not name: 10 reactions and 23 genes.

- citrate <=> cis-aconitate + H2O in the cytosol. Aconitate hydratase 2, encoded by (c0848) or (c1745) or (c0147).
- cis-aconitate + H2O <=> D-threo-isocitrate in the cytosol. cis-aconitate hydratase, encoded by (c0848) or (c1745) or (c0147).
- D-threo-isocitrate + NADP+ <=> 2-oxoglutarate + CO2 + NADPH in the cytosol. Isocitrate dehydrogenase (NADP), encoded by c1517.
- (S)-malate <=> H2O + fumarate in the cytosol. Fumarate hydratase class II, encoded by (c2003) or (c2004) or (c5127).
- a menaquinol + fumarate <=> a menaquinone + succinate in the cytosol. Fumarate reductase 13 kDa hydrophobic protein, encoded by (c5241) or (c5239) or (c5240) or (c5242).
- succinate + coenzyme A + ATP <=> succinyl-CoA + ADP + phosphate in the cytosol. Succinyl-CoA synthetase, encoded by (c0805) or (c0806) or (c5036) or (c5037) or (c5037 and c0806).
- (S)-malate + NAD+ <=> oxaloacetate + NADH + H+ in the cytosol. NAD-dependent malic enzyme, encoded by (c2751) or (c0885) or (c4396) or (c1912) or (c3991).
- H2O + ATP + pyruvate <=> 2 H+ + phosphate + phosphoenolpyruvate + AMP in the cytosol. Phosphoenolpyruvate synthase, encoded by c2098.
- phosphoenolpyruvate + hydrogencarbonate => phosphate + oxaloacetate in the cytosol. Phosphoenolpyruvate carboxylase, encoded by c4915.
- 2 an oxidized ferredoxin [iron-sulfur] cluster + pyruvate + coenzyme A <=> acetyl-CoA + CO2 + 2 a reduced ferredoxin [iron-sulfur] cluster + H+ in the cytosol. pyruvate oxidoreductase, encoded by c1127.

Genes: c0848, c1745, c0147, c2003, c2004, c5127, c1517, c2751, c0885, c4396, c1912, c3991, c4915, c2098, c1127, c5241, c5239, c5240, c5242, c0805, c0806, c5036, c5037

Subsystem: reductive TCA cycle I